Pathway: 2-Oxocarboxylic acid metabolism - Methanobacterium ferruginis
KEGG pathway mfeg01210
Organism: Methanobacterium ferruginis (Prokaryotes > Archaea > Methanobacteriota > Methanobacterium)
The steps and any description are KEGG's general ones. This genome's genes are matched to them by orthology.
Only part of this genome's gene assignments is listed here.
Class: Pathway map

2-Oxocarboxylic acids, also called 2-oxo acids and alpha-keto acids, are the most elementary set of metabolites that includes pyruvate (2-oxopropanoate), 2-oxobutanoate, oxaloacetate (2-oxosuccinate) and 2-oxoglutarate. This diagram illustrates the architecture of chain extension and modification reaction modules for 2-oxocarboxylic acids. The chain extension module RM001 is a tricarboxylic pathway where acetyl-CoA derived carbon is used to extend the chain length by one. The chain modification modules RM002 (including RM032) and RM033, together with a reductive amination step (RC00006 or RC00036), generate basic and branched-chain amino acids, respectively. The modification module RM030 is used in the biosynthesis of glucosinolates, a class of plant secondary metabolites, for conversion to oxime followed by addition of thio-glucose moiety. Furthermore, the chain extension from 2-oxoadipate to 2-oxosuberate is followed by coenzyme B biosynthesis in methonogenic archaea.

[2-Oxocarboxylic acid chain extension, 2-oxoglutarate => 2-oxoadipate => 2-oxopimelate => 2-oxosuberate (module M00608, complete in this genome)]
1) 2-Oxoglutarate + Acetyl-CoA => (R)-2-Hydroxybutane-1,2,4-tricarboxylate. Acetyl-CoA + H2O + 2-Oxoglutarate <=> (R)-2-Hydroxybutane-1,2,4-tricarboxylate + CoA (R00271, EC 2.3.3.14). Catalysed by methanogen homocitrate synthase: aksA (GCM10025860_11500).
2) (R)-2-Hydroxybutane-1,2,4-tricarboxylate => (Z)-But-1-ene-1,2,4-tricarboxylate. (R)-2-Hydroxybutane-1,2,4-tricarboxylate <=> (Z)-But-1-ene-1,2,4-tricarboxylate + H2O (R03444, EC 4.2.1.114). Catalysed by methanogen homoaconitase large subunit: GCM10025860_11490; methanogen homoaconitase small subunit: GCM10025860_17660.
3) (Z)-But-1-ene-1,2,4-tricarboxylate => Homoisocitrate. Homoisocitrate <=> (Z)-But-1-ene-1,2,4-tricarboxylate + H2O (R04371, EC 4.2.1.114). Catalysed by methanogen homoaconitase large subunit: GCM10025860_11490; methanogen homoaconitase small subunit: GCM10025860_17660.
  Alternative to steps 2-3: (R)-2-Hydroxybutane-1,2,4-tricarboxylate <=> Homoisocitrate (R09720, EC 4.2.1.114). Catalysed by methanogen homoaconitase large subunit: GCM10025860_11490; methanogen homoaconitase small subunit: GCM10025860_17660.
4) Homoisocitrate => 2-Oxoadipate. Homoisocitrate + NAD+ <=> 2-Oxoadipate + CO2 + NADH + H+ (R01934, EC 1.1.1.87). Catalysed by methanogen homoisocitrate dehydrogenase: GCM10025860_28070.
5) 2-Oxoadipate + Acetyl-CoA => (R)-(Homo)2-citrate. 2-Oxoadipate + Acetyl-CoA + H2O <=> (R)-(Homo)2-citrate + CoA (R08331, EC 2.3.3.-). Catalysed by methanogen homocitrate synthase: aksA.
6) (R)-(Homo)2-citrate => cis-(Homo)2-aconitate. (R)-(Homo)2-citrate <=> cis-(Homo)2-aconitate + H2O (R10392, EC 4.2.1.114). Catalysed by methanogen homoaconitase large subunit: GCM10025860_11490; methanogen homoaconitase small subunit: GCM10025860_17660.
7) cis-(Homo)2-aconitate => (-)-threo-Iso(homo)2-citrate. cis-(Homo)2-aconitate + H2O <=> (-)-threo-Iso(homo)2-citrate (R10393, EC 4.2.1.114). Catalysed by methanogen homoaconitase large subunit: GCM10025860_11490; methanogen homoaconitase small subunit: GCM10025860_17660.
  Alternative to steps 6-7: (R)-(Homo)2-citrate <=> (-)-threo-Iso(homo)2-citrate (R10391, EC 4.2.1.114). Catalysed by methanogen homoaconitase large subunit: GCM10025860_11490; methanogen homoaconitase small subunit: GCM10025860_17660.
8) (-)-threo-Iso(homo)2-citrate => 2-Oxopimelate. (-)-threo-Iso(homo)2-citrate + NAD+ <=> 2-Oxopimelate + CO2 + NADH + H+ (R08214, EC 1.1.1.-). Catalysed by methanogen homoisocitrate dehydrogenase: GCM10025860_28070.
9) 2-Oxopimelate + Acetyl-CoA => (R)-(Homo)3-citrate. 2-Oxopimelate + Acetyl-CoA + H2O <=> (R)-(Homo)3-citrate + CoA (R08332, EC 2.3.3.-). Catalysed by methanogen homocitrate synthase: aksA.
10) (R)-(Homo)3-citrate => cis-(Homo)3-aconitate. (R)-(Homo)3-citrate <=> cis-(Homo)3-aconitate + H2O (R10395, EC 4.2.1.114). Catalysed by methanogen homoaconitase large subunit: GCM10025860_11490; methanogen homoaconitase small subunit: GCM10025860_17660.
11) cis-(Homo)3-aconitate => (-)-threo-Iso(homo)3-citrate. cis-(Homo)3-aconitate + H2O <=> (-)-threo-Iso(homo)3-citrate (R10396, EC 4.2.1.114). Catalysed by methanogen homoaconitase large subunit: GCM10025860_11490; methanogen homoaconitase small subunit: GCM10025860_17660.
  Alternative to steps 10-11: (R)-(Homo)3-citrate <=> (-)-threo-Iso(homo)3-citrate (R10394, EC 4.2.1.114). Catalysed by methanogen homoaconitase large subunit: GCM10025860_11490; methanogen homoaconitase small subunit: GCM10025860_17660.
12) (-)-threo-Iso(homo)3-citrate => 2-Oxosuberate. (-)-threo-Iso(homo)3-citrate + NAD+ <=> 2-Oxosuberate + CO2 + NADH + H+ (R08215, EC 1.1.1.-). Catalysed by methanogen homoisocitrate dehydrogenase: GCM10025860_28070.

[Ectoine biosynthesis, aspartate => ectoine (module M00033, complete in this genome)]
1) L-Aspartate => 4-Phospho-L-aspartate. ATP + L-Aspartate <=> ADP + 4-Phospho-L-aspartate (R00480, EC 2.7.2.4). Catalysed by aspartate kinase: GCM10025860_18100.
2) 4-Phospho-L-aspartate => L-Aspartate 4-semialdehyde. L-Aspartate 4-semialdehyde + Orthophosphate + NADP+ <=> 4-Phospho-L-aspartate + NADPH + H+ (R02291, EC 1.2.1.11). Catalysed by aspartate-semialdehyde dehydrogenase: GCM10025860_18140.
3) L-Aspartate 4-semialdehyde => L-2,4-Diaminobutanoate. L-Glutamate + L-Aspartate 4-semialdehyde <=> 2-Oxoglutarate + L-2,4-Diaminobutanoate (R06977, EC 2.6.1.76). Catalysed by diaminobutyrate-2-oxoglutarate transaminase: ectB (GCM10025860_05090).
4) L-2,4-Diaminobutanoate => N(gamma)-Acetyldiaminobutyrate. L-2,4-Diaminobutanoate + Acetyl-CoA <=> N(gamma)-Acetyldiaminobutyrate + CoA (R06978, EC 2.3.1.178). Catalysed by L-2,4-diaminobutyric acid acetyltransferase: ectA (GCM10025860_05080).
5) N(gamma)-Acetyldiaminobutyrate => Ectoine. N(gamma)-Acetyldiaminobutyrate <=> H2O + Ectoine (R06979, EC 4.2.1.108). Catalysed by L-ectoine synthase: ectC (GCM10025860_05100).

[Isoleucine biosynthesis, pyruvate => 2-oxobutanoate (module M00535, complete in this genome)]
1) Pyruvate => (R)-2-Methylmalate. Reaction R07399.
2) (R)-2-Methylmalate => 2-Methylmaleate. (R)-2-Methylmalate <=> 2-Methylmaleate + H2O (R03896, EC 4.2.1.35). Catalysed by 3-isopropylmalate/(R)-2-methylmalate dehydratase small subunit: GCM10025860_06070.
3) 2-Methylmaleate => D-erythro-3-Methylmalate. 2-Methylmaleate + H2O <=> D-erythro-3-Methylmalate (R03898, EC 4.2.1.35). Catalysed by 3-isopropylmalate/(R)-2-methylmalate dehydratase small subunit: GCM10025860_06070.
4) D-erythro-3-Methylmalate => 2-Oxobutanoate. Reaction R00994.

[Leucine biosynthesis, 2-oxoisovalerate => 2-oxoisocaproate (module M00432, complete in this genome)]
1) 3-Methyl-2-oxobutanoic acid + Acetyl-CoA => alpha-Isopropylmalate. Reaction R01213.
2) alpha-Isopropylmalate => (2R,3S)-3-Isopropylmalate. alpha-Isopropylmalate <=> 2-Isopropylmaleate + H2O (R03968, EC 4.2.1.33). Catalysed by 3-isopropylmalate/(R)-2-methylmalate dehydratase small subunit: GCM10025860_06070. Then: (2R,3S)-3-Isopropylmalate <=> 2-Isopropylmaleate + H2O (R04001, EC 4.2.1.33). Catalysed by 3-isopropylmalate/(R)-2-methylmalate dehydratase small subunit: GCM10025860_06070.
3) (2R,3S)-3-Isopropylmalate => 4-Methyl-2-oxopentanoate. Reaction R04426 then R01652.

[Further reactions]
  Pyruvate => (S)-2-Acetolactate. (S)-2-Acetolactate + CO2 <=> 2 Pyruvate (R00226, EC 2.2.1.6). Catalysed by acetolactate synthase I/II/III large subunit: GCM10025860_07430, GCM10025860_22940, GCM10025860_28760; acetolactate synthase I/III small subunit: GCM10025860_07420.
  3-Methyl-2-oxobutanoic acid <=> L-Valine. L-Valine + 2-Oxoglutarate <=> 3-Methyl-2-oxobutanoic acid + L-Glutamate (R01214, EC 2.6.1.42). Catalysed by branched-chain amino acid aminotransferase: GCM10025860_07370.
  2-Oxobutanoate => (S)-2-Aceto-2-hydroxybutanoate. Pyruvate + 2-Oxobutanoate <=> (S)-2-Aceto-2-hydroxybutanoate + CO2 (R08648, EC 2.2.1.6). Catalysed by acetolactate synthase I/II/III large subunit: GCM10025860_07430, GCM10025860_22940, GCM10025860_28760; acetolactate synthase I/III small subunit: GCM10025860_07420.
  (S)-3-Methyl-2-oxopentanoic acid <=> L-Isoleucine. L-Isoleucine + 2-Oxoglutarate <=> (S)-3-Methyl-2-oxopentanoic acid + L-Glutamate (R02199, EC 2.6.1.42). Catalysed by branched-chain amino acid aminotransferase: GCM10025860_07370.
  Links 2-Oxoglutarate + L-Phenylalanine and L-Glutamate + Phenylpyruvate. L-Phenylalanine + 2-Oxoglutarate <=> Phenylpyruvate + L-Glutamate (R00694, EC 2.6.1.1). Catalysed by aspartate aminotransferase: GCM10025860_24400, GCM10025860_26040.
  Links 2-Oxoglutarate + L-Tyrosine and L-Glutamate + 3-(4-Hydroxyphenyl)pyruvate. L-Tyrosine + 2-Oxoglutarate <=> 3-(4-Hydroxyphenyl)pyruvate + L-Glutamate (R00734, EC 2.6.1.1). Catalysed by aspartate aminotransferase: GCM10025860_24400, GCM10025860_26040.
  2-Oxoglutarate => Succinyl-CoA. 2 Reduced ferredoxin + Succinyl-CoA + CO2 + 2 H+ <=> 2 Oxidized ferredoxin + 2-Oxoglutarate + CoA (R01197, EC 1.2.7.11, 1.2.7.3). Catalysed by 2-oxoglutarate/2-oxoacid ferredoxin oxidoreductase subunit alpha: GCM10025860_09940, GCM10025860_10360; 2-oxoglutarate/2-oxoacid ferredoxin oxidoreductase subunit beta: GCM10025860_10370; 2-oxoglutarate ferredoxin oxidoreductase subunit delta: GCM10025860_10350; 2-oxoglutarate ferredoxin oxidoreductase subunit gamma: GCM10025860_10380.
  2-Oxoglutarate => Succinyl-CoA. 2-Oxoglutarate + CoA + NAD+ <=> Succinyl-CoA + CO2 + NADH + H+ (R08549, EC 1.2.1.105). Catalysed by dihydrolipoyl dehydrogenase: GCM10025860_11330.
  Homoisocitrate => Oxaloglutarate. Homoisocitrate + NAD+ <=> Oxaloglutarate + NADH + H+ (R04862, EC 1.1.1.87). Catalysed by methanogen homoisocitrate dehydrogenase: GCM10025860_28070.
  Oxaloglutarate => 2-Oxoadipate. Oxaloglutarate <=> 2-Oxoadipate + CO2 (R01936, EC 1.1.1.87). Catalysed by methanogen homoisocitrate dehydrogenase: GCM10025860_28070.
  2-Oxoadipate => Glutaryl-CoA. 2-Oxoadipate + CoA + NAD+ <=> Glutaryl-CoA + CO2 + NADH + H+ (R01933, EC 1.2.1.-). Catalysed by dihydrolipoyl dehydrogenase: GCM10025860_11330.
  2-Oxoadipate <=> L-2-Aminoadipate. L-2-Aminoadipate + 2-Oxoglutarate <=> 2-Oxoadipate + L-Glutamate (R01939, EC 2.6.1.39). Catalysed by 2-aminoadipate transaminase: GCM10025860_26070.
  Pyruvate => Acetyl-CoA. Pyruvate + CoA + NAD+ <=> Acetyl-CoA + CO2 + NADH + H+ (R00209, EC 1.2.1.104). Catalysed by dihydrolipoyl dehydrogenase: GCM10025860_11330.
  Pyruvate => Acetyl-CoA. 2 Reduced ferredoxin + Acetyl-CoA + CO2 + 2 H+ <=> 2 Oxidized ferredoxin + Pyruvate + CoA (R01196, EC 1.2.7.1, 1.2.7.11). Catalysed by pyruvate ferredoxin oxidoreductase alpha subunit: porA (GCM10025860_00700); pyruvate ferredoxin oxidoreductase beta subunit: GCM10025860_00710; pyruvate ferredoxin oxidoreductase delta subunit: GCM10025860_00690; pyruvate ferredoxin oxidoreductase gamma subunit: GCM10025860_00680; 2-oxoglutarate/2-oxoacid ferredoxin oxidoreductase subunit alpha: GCM10025860_09940, GCM10025860_10360; 2-oxoglutarate/2-oxoacid ferredoxin oxidoreductase subunit beta: GCM10025860_10370.
  3-Methyl-2-oxobutanoic acid => 2-Methylpropanoyl-CoA. 3-Methyl-2-oxobutanoic acid + CoA + NAD+ <=> 2-Methylpropanoyl-CoA + CO2 + NADH + H+ (R01210, EC 1.2.1.25). Catalysed by dihydrolipoyl dehydrogenase: GCM10025860_11330.
  2-Oxobutanoate => Propanoyl-CoA. 2 Oxidized ferredoxin + 2-Oxobutanoate + CoA <=> 2 Reduced ferredoxin + Propanoyl-CoA + CO2 + 2 H+ (R01199, EC 1.2.7.1). Catalysed by pyruvate ferredoxin oxidoreductase alpha subunit: porA; pyruvate ferredoxin oxidoreductase beta subunit: GCM10025860_00710; pyruvate ferredoxin oxidoreductase delta subunit: GCM10025860_00690; pyruvate ferredoxin oxidoreductase gamma subunit: GCM10025860_00680.
  2-Oxobutanoate <=> (S)-2-Aminobutanoate. (S)-2-Aminobutanoate + 2-Oxoglutarate <=> 2-Oxobutanoate + L-Glutamate (R10991, EC 2.6.1.42). Catalysed by branched-chain amino acid aminotransferase: GCM10025860_07370.
  (S)-3-Methyl-2-oxopentanoic acid => (S)-2-Methylbutanoyl-CoA. (S)-3-Methyl-2-oxopentanoic acid + CoA + NAD+ <=> (S)-2-Methylbutanoyl-CoA + CO2 + NADH + H+ (R03171, EC 1.2.1.25). Catalysed by dihydrolipoyl dehydrogenase: GCM10025860_11330.
  Oxaloacetate <=> L-Aspartate. L-Aspartate + 2-Oxoglutarate <=> Oxaloacetate + L-Glutamate (R00355, EC 2.6.1.1). Catalysed by aspartate aminotransferase: GCM10025860_24400, GCM10025860_26040.
  alpha-Isopropylmalate => (2R,3S)-3-Isopropylmalate. (2R,3S)-3-Isopropylmalate <=> alpha-Isopropylmalate (R10170, EC 4.2.1.33). Catalysed by 3-isopropylmalate/(R)-2-methylmalate dehydratase small subunit: GCM10025860_06070.
  4-Methyl-2-oxopentanoate <=> L-Leucine. L-Leucine + 2-Oxoglutarate <=> 4-Methyl-2-oxopentanoate + L-Glutamate (R01090, EC 2.6.1.42). Catalysed by branched-chain amino acid aminotransferase: GCM10025860_07370.
  4-Methyl-2-oxopentanoate => 3-Methylbutanoyl-CoA. 4-Methyl-2-oxopentanoate + CoA + NAD+ <=> 3-Methylbutanoyl-CoA + CO2 + NADH + H+ (R01651, EC 1.2.1.25). Catalysed by dihydrolipoyl dehydrogenase: GCM10025860_11330.
  L-Alanine <=> Pyruvate. L-Alanine + Glyoxylate <=> Pyruvate + Glycine (R00369, EC 2.6.1.-). Catalysed by 2-aminoadipate transaminase: GCM10025860_26070.
  Links 2-Oxo-5-methylthiopentanoic acid and Homomethionine. 2-Oxo-5-methylthiopentanoic acid + L-Amino acid <=> Homomethionine + 2-Oxo acid (R08622, EC 2.6.1.-). Catalysed by branched-chain amino acid aminotransferase: GCM10025860_07370.
  Links 2-Oxo-6-methylthiohexanoic acid and Dihomomethionine. 2-Oxo-6-methylthiohexanoic acid + L-Amino acid <=> Dihomomethionine + 2-Oxo acid (R08626, EC 2.6.1.-). Catalysed by branched-chain amino acid aminotransferase: GCM10025860_07370.

[Modules complete in this genome]
  Valine/isoleucine biosynthesis, pyruvate => valine / 2-oxobutanoate => isoleucine (M00019)
  Ectoine biosynthesis, aspartate => ectoine (M00033)
  Isoleucine biosynthesis, pyruvate => 2-oxobutanoate (M00535)
  2-Oxocarboxylic acid chain extension, 2-oxoglutarate => 2-oxoadipate => 2-oxopimelate => 2-oxosuberate (M00608)
  Leucine biosynthesis, 2-oxoisovalerate => 2-oxoisocaproate (M00432)
  Pyruvate oxidation, pyruvate => acetyl-CoA (M00307)

[Related pathways]
  Citrate cycle (TCA cycle); Arginine biosynthesis; Alanine, aspartate and glutamate metabolism; Glycine, serine and threonine metabolism; Cysteine and methionine metabolism; Valine, leucine and isoleucine biosynthesis; Lysine biosynthesis; Lysine degradation; Pyruvate metabolism; Propanoate metabolism; Methane metabolism
